93061.132 (emmamglass/PATHGENN): Folate biosynthesis
Organism: Staphylococcus aureus subsp. aureus NCTC 8325
17 reactions and 15 genes.
The model file names no subsystems; reactions are grouped by the subsystem or pathway that their identifiers have in BiGG, VMH, KEGG or MetaCyc, so a group may be only a fragment of its pathway.
Identifiers like sau:SA2063 are KEGG genes, often of other species, which seem to stand in for this genome's matching genes.

1. Molybdenum Cofactor Biosynthesis Protein 1 (rxn24829_c), EC 4.1.99.18
   H2O + GTP → 8-amino-2,12,12-trihydroxy-4,4a,5a,6,9,10,11,11a,12,12a-decahydro-[1,3,2]dioxaphosphinino[4',5':5,6]pyrano[3,2-g]pteridine 2-oxide + PPi + H+  (cytosol)
   Genes: sau:SA2063

2. Gtp 8,9-Hydrolase (rxn00302_c), EC 3.5.4.16
   H2O + GTP → Formamidopyrimidine nucleoside triphosphate + H+  (cytosol)
   Genes: sam:MW0521 or gsa:FOC50_08435

3. Formamidopyrimidine Nucleoside Triphosphate Amidohydrolase (rxn03419_c), EC 3.5.4.16
   H2O + Formamidopyrimidine nucleoside triphosphate ⇌ 2,5-Diaminopyrimidine nucleoside triphosphate + Formate + H+  (cytosol)
   Genes: sam:MW0521 or gsa:FOC50_08435

4. 2,5-Diaminopyrimidine Nucleoside Triphosphate Mutase (rxn03421_c), EC 3.5.4.16
   2,5-Diaminopyrimidine nucleoside triphosphate ⇌ 2,5-Diamino-6-(5'-triphosphoryl-3',4'-trihydroxy-2'-oxopentyl)- amino-4-oxopyrimidine  (cytosol)
   Genes: sam:MW0521 or gsa:FOC50_08435

5. 2-Amino-4-Hydroxy-6-(Erythro-1,2,3-Trihydroxypropyl) Dihydropteridine Triphosphate Hydrolase (rxn03174_c), EC 3.5.4.16
   2,5-Diamino-6-(5'-triphosphoryl-3',4'-trihydroxy-2'-oxopentyl)- amino-4-oxopyrimidine → H2O + 7,8-Dihydroneopterin 3'-triphosphate  (cytosol)
   Genes: sam:MW0521 or gsa:FOC50_08435

6. Dihydroneopterin triphosphate pyrophosphatase (rxn03173_c), EC 3.6.1.-, 3.6.1.67
   7,8-Dihydroneopterin 3'-triphosphate + H2O → Dihydroneopterin phosphate + PPi + H+  (cytosol)
   Genes: hpaz:K756_02040

7. 2-Amino-4-Hydroxy-6-(Erythro-1,2,3-Trihydroxypropyl) Dihydropteridine Triphosphate Lyase (rxn02986_c), EC 4.2.3.12
   7,8-Dihydroneopterin 3'-triphosphate ⇌ Triphosphate + 6-Pyruvoyltetrahydropterin  (cytosol)
   Genes: sau:SA0666

8. 7,8-Dihydroneopterin 3'-Triphosphate Acetaldehyde-Lyase (6-Carboxy-5,6,7,8-Tetrahydropterin And Triphosphate-Forming) (rxn16806_c), EC 4.1.2.50
   H2O + 7,8-Dihydroneopterin 3'-triphosphate ⇌ 2-amino-4-oxo-3,4,5,6,7,8-hexahydropteridine-6-carboxylate + H+ + Acetaldehyde + Triphosphate  (cytosol)
   Genes: sau:SA0666

9. 2-Amino-4-Hydroxy-6-(Erythro-1,2,3-Trihydroxypropyl) Dihydropteridine Triphosphate Phosphohydrolase (Alkaline Optimum) (rxn03167_c), EC 3.1.3.1
   3 H2O + 7,8-Dihydroneopterin 3'-triphosphate → Dihydroneopterin + 3 Phosphate + 2 H+  (cytosol)
   Genes: sac:SACOL2648 or llm:llmg_1854

10. Dihydroneopterin Aldolase (rxn30368_c), EC 4.1.2.25
   Dihydroneopterin ⇌ Glycolaldehyde + 6-hydroxymethyl dihydropterin  (cytosol)
   Genes: sau:SA0473

11. 2-Amino-4-hydroxy-6-hydroxymethyl-7,8-dihydropteridine:4- (rxn30369_c), EC 2.5.1.15
   6-hydroxymethyl dihydropterin + ABEE ⇌ H2O + Dihydropteroate  (cytosol)
   Genes: sam:MW0469

12. 7,8-dihydrofolate synthetase (rxn19488_c), EC 6.3.2.12, 6.3.2.17
   ATP + L-Glutamate + Dihydropteroate → ADP + Phosphate + H+ + Dihydrofolate  (cytosol)
   Genes: sau:SA1487

13. 2-amino-4-hydroxy-6-hydroxymethyldihydropteridine diphosphokinase (rxn30396_c), EC 2.7.6.3
   ATP + 6-hydroxymethyl dihydropterin ⇌ AMP + 2 H+ + 2-Amino-4-hydroxy-6-hydroxymethyl-7-8-dihydropteridinediphosphate  (cytosol)
   Genes: sam:MW0471

14. (2-amino-4-hydroxy-7,8-dihydropteridin-6-yl)methyl-diphosphate:4-aminobenzoate 2-amino-4-hydroxydihydropteridine-6-methenyltransferase (rxn30380_c), EC 2.5.1.15
   ABEE + 2-Amino-4-hydroxy-6-hydroxymethyl-7-8-dihydropteridinediphosphate → Dihydropteroate + PPi  (cytosol)
   Genes: sam:MW0469

15. Aminodeoxychorismate Synthase (rxn20499_c), EC 2.6.1.85
   L-Glutamine + Chorismate ⇌ L-Glutamate + ADC  (cytosol)
   Genes: sau:SA0668 or saa:SAUSA300_0699

16. Aminodeoxychorismate Lyase (rxn19071_c), EC 4.1.3.38
   ADC → Pyruvate + H+ + ABEE  (cytosol)
   Genes: sau:SA0670

17. 7-carboxy-7-carbaguanine:ammonia ligase (ADP-forming) (rxn16824_c), EC 6.3.4.20
   2-amino-4-oxo-4,7-dihydro-3H-pyrrolo[2,3-d]pyrimidine-5-carboxylate + ATP + NH3 → 7-Cyano-7-deazaguanine + H2O + ADP + Phosphate + H+  (cytosol)
   Genes: sau:SA0667